NAD phosphorylation and dephosphorylation in an organism or community that the file does not name
Subsystem of GCA_000020225.1 (dienerlab/2026_strain_course), a genome-scale metabolic model of an organism or community that the file does not name. It holds 5 reactions.

1. Glycerone phosphate phosphohydrolase (alkaline optimum), EC 3.1.3.1
   H2O + Glycerone-phosphate → Phosphate + Glycerone  (cytosol)

2. thiamin monophosphate phosphohydrolase, EC 3.1.3.1
   H2O + Thiamine phosphate → Phosphate + Thiamin  (cytosol)

3. 4-Nitrophenyl phosphate phosphohydrolase, EC 3.1.3.1
   H2O + 4-Nitrophenyl phosphate → Phosphate + PNP  (cytosol)

4. 2-Amino-4-hydroxy-6-(erythro-1,2,3-trihydroxypropyl) dihydropteridine triphosphate phosphohydrolase (alkaline optimum), EC 3.1.3.1
   3 H2O + 7,8-Dihydroneopterin 3'-triphosphate → 3 Phosphate + 2 H+ + Dihydroneopterin  (cytosol)

5. alkaline phosphatase, EC 3.1.3.1
   H2O + ethylphosphate → Phosphate + Ethanol  (cytosol)